AGORA2 Escherichia coli KTE204: Transport, periplasmatic (part 5 of 6)
Organism: Escherichia coli KTE204
1155 reactions.

770. D-Mannitol diffusion extracellular to periplasm (MNLtex)
   D-Mannitol [extracellular space] ⇌ D-Mannitol [periplasm]

771. mannitol transport via PEP:Pyr PTS, periplasmatic (MNLptspp)
   D-Mannitol [periplasm] + Phosphoenolpyruvate [cytosol] → D-Mannitol 1-phosphate [cytosol] + Pyruvate [cytosol]

772. 3-(n-Morpholino)Propanesulfonic Acid diffusion extracellular to periplasm (MOPStex)
   3-(n-Morpholino)Propanesulfonic Acid [extracellular space] ⇌ 3-(n-Morpholino)Propanesulfonic Acid [periplasm]

773. MOPS transport via ABC system, periplasmatic (MOPSabcpp)
   ATP [cytosol] + Water [cytosol] + 3-(n-Morpholino)Propanesulfonic Acid [periplasm] → ADP [cytosol] + proton [cytosol] + 3-(n-Morpholino)Propanesulfonic Acid [cytosol] + hydrogenphosphate [cytosol]

774. Menaquinone 7 secretion, periplasmatic (MQN7tepp)
   Menaquinone 7 [cytosol] → Menaquinone 7 [periplasm]

775. Menaquinone 7 diffusion extracellular to periplasm (MQN7tex)
   Menaquinone 7 [extracellular space] ⇌ Menaquinone 7 [periplasm]

776. Morphine 3-Glucuronide diffusion extracellular to periplasm (MRPHN_3GLCtex)
   Morphine 3-Glucuronide [extracellular space] ⇌ Morphine 3-Glucuronide [periplasm]

777. Glucuronate transport in via proton symport Morphine 3-Glucuronide, periplasmatic (MRPHN_3GLCt2pp)
   proton [periplasm] + Morphine 3-Glucuronide [periplasm] → proton [cytosol] + Morphine 3-Glucuronide [cytosol]

778. Morphine 6-Glucuronide diffusion extracellular to periplasm (MRPHN_6GLCtex)
   Morphine 6-Glucuronide [extracellular space] ⇌ Morphine 6-Glucuronide [periplasm]

779. Glucuronate transport in via proton symport Morphine 6-Glucuronide, periplasmatic (MRPHN_6GLCt2pp)
   proton [periplasm] + Morphine 6-Glucuronide [periplasm] → proton [cytosol] + Morphine 6-Glucuronide [cytosol]

780. beta-glucuronidase reaction product export Morphine, periplasmatic (MRPHNtepp)
   Morphine [cytosol] → Morphine [periplasm]

781. Morphine diffusion extracellular to periplasm (MRPHNtex)
   Morphine [extracellular space] ⇌ Morphine [periplasm]

782. methanesulfonate diffusion extracellular to periplasm (MSO3tex)
   methanesulfonate [extracellular space] ⇌ methanesulfonate [periplasm]

783. methanesulfonate transport via ABC system (periplasm), periplasmatic (MSO3abcpp)
   ATP [cytosol] + Water [cytosol] + methanesulfonate [periplasm] → ADP [cytosol] + proton [cytosol] + methanesulfonate [cytosol] + hydrogenphosphate [cytosol]

784. Transport of Thf, Extracellular , periplasmatic (MTHFTepp)
   5-Methyltetrahydrofolate [cytosol] → 5-Methyltetrahydrofolate [periplasm]

785. Metronidazole Beta-D-Glucuronide diffusion extracellular to periplasm (MTZ_GLCtex)
   Metronidazole Beta-D-Glucuronide [extracellular space] ⇌ Metronidazole Beta-D-Glucuronide [periplasm]

786. Glucuronate transport in via proton symport Metronidazole Beta-D-Glucuronide, periplasmatic (MTZ_GLCt2pp)
   proton [periplasm] + Metronidazole Beta-D-Glucuronide [periplasm] → proton [cytosol] + Metronidazole Beta-D-Glucuronide [cytosol]

787. beta-glucuronidase reaction product export Metronidazole, periplasmatic (MTZtepp)
   Metronidazole [cytosol] → Metronidazole [periplasm]

788. Metronidazole diffusion extracellular to periplasm (MTZtex)
   Metronidazole [extracellular space] ⇌ Metronidazole [periplasm]

789. Sodium diffusion extracellular to periplasm (NA1tex)
   Sodium [extracellular space] ⇌ Sodium [periplasm]

790. Nicotinic acid transport by proton symport reversible, periplasmatic (NACt2rpp)
   proton [cytosol] + Nicotinate [cytosol] ⇌ proton [periplasm] + Nicotinate [periplasm]

791. Nicotinate diffusion extracellular to periplasm (NACtex)
   Nicotinate [extracellular space] ⇌ Nicotinate [periplasm]

792. Sodium Proton Antiporter (H:Na Is 1:1), periplasmatic (NAt3_1pp)
   proton [periplasm] + Sodium [cytosol] ⇌ proton [cytosol] + Sodium [periplasm]

793. Nicotinamide transport by proton symport reversible, periplasmatic (NCAMt2rpp)
   proton [cytosol] + Nicotinamide [cytosol] ⇌ proton [periplasm] + Nicotinamide [periplasm]

794. Nicotinamide diffusion extracellular to periplasm (NCAMtex)
   Nicotinamide [extracellular space] ⇌ Nicotinamide [periplasm]

795. Nitrosochloramphenicol diffusion extracellular to periplasm (NCHLPHNCLtex)
   Nitrosochloramphenicol [extracellular space] ⇌ Nitrosochloramphenicol [periplasm]

796. Transport of Ammonium ion, periplasmatic (NH4tbpp)
   Ammonium [periplasm] ⇌ Ammonium [cytosol]

797. Ammonium diffusion extracellular to periplasm (NH4tex)
   Ammonium [extracellular space] ⇌ Ammonium [periplasm]

798. NMN diffusion extracellular to periplasm (NMNtex)
   NMN [extracellular space] ⇌ NMN [periplasm]

799. NMN permease, periplasmatic (NMNPpp)
   NMN [periplasm] → NMN [cytosol]

800. Nitrite diffusion extracellular to periplasm (NO2tex)
   Nitrite [extracellular space] ⇌ Nitrite [periplasm]

801. nitrite transport in via proton symport, irreversible, periplasmatic (NO2t2pp)
   proton [periplasm] + Nitrite [periplasm] → proton [cytosol] + Nitrite [cytosol]

802. nitrate transport in via nitrite antiport, periplasmatic (NO3t7pp)
   Nitrite [cytosol] + Nitrate [periplasm] → Nitrite [periplasm] + Nitrate [cytosol]

803. Nitrate diffusion extracellular to periplasm (NO3tex)
   Nitrate [extracellular space] ⇌ Nitrate [periplasm]

804. nitrate transport via ABC system, periplasmatic (NO3abcpp), EC 3.6.3.26
   ATP [cytosol] + Water [cytosol] + Nitrate [periplasm] → ADP [cytosol] + proton [cytosol] + Nitrate [cytosol] + hydrogenphosphate [cytosol]

805. nitrate transport in via proton symport, periplasmatic (NO3t2pp)
   proton [periplasm] + Nitrate [periplasm] → proton [cytosol] + Nitrate [cytosol]

806. Nisoldipine (M5) Glucuronide diffusion extracellular to periplasm (NSLDP_M5_GLCtex)
   Nisoldipine (M5) Glucuronide [extracellular space] ⇌ Nisoldipine (M5) Glucuronide [periplasm]

807. Glucuronate transport in via proton symport Nisoldipine (M5) Glucuronide, periplasmatic (NSLDP_M5_GLCt2pp)
   proton [periplasm] + Nisoldipine (M5) Glucuronide [periplasm] → proton [cytosol] + Nisoldipine (M5) Glucuronide [cytosol]

808. beta-glucuronidase reaction product export Nisoldipine (M5), periplasmatic (NSLDP_M5tepp)
   Nisoldipine (M5) [cytosol] → Nisoldipine (M5) [periplasm]

809. Nisoldipine (M5) diffusion extracellular to periplasm (NSLDP_M5tex)
   Nisoldipine (M5) [extracellular space] ⇌ Nisoldipine (M5) [periplasm]

810. Norverapamil Glucuronide diffusion extracellular to periplasm (NVERP_GLCtex)
   Norverapamil Glucuronide [extracellular space] ⇌ Norverapamil Glucuronide [periplasm]

811. Glucuronate transport in via proton symport Norverapamil Glucuronide, periplasmatic (NVERP_GLCt2pp)
   proton [periplasm] + Norverapamil Glucuronide [periplasm] → proton [cytosol] + Norverapamil Glucuronide [cytosol]

812. Norverapamil diffusion extracellular to periplasm (NVERPtex)
   Norverapamil [extracellular space] ⇌ Norverapamil [periplasm]

813. Nitrazepam, Benzalin, Neozepam diffusion extracellular to periplasm (NZPtex)
   Nitrazepam, Benzalin, Neozepam [extracellular space] ⇌ Nitrazepam, Benzalin, Neozepam [periplasm]

814. N-Hydroxylated Phenacetin Glucuronide diffusion extracellular to periplasm (N_OH_PHTN_GLCtex)
   N-Hydroxylated Phenacetin Glucuronide [extracellular space] ⇌ N-Hydroxylated Phenacetin Glucuronide [periplasm]

815. Glucuronate transport in via proton symport N-Hydroxylated Phenacetin Glucuronide, periplasmatic (N_OH_PHTN_GLCt2pp)
   N-Hydroxylated Phenacetin Glucuronide [periplasm] + proton [periplasm] → N-Hydroxylated Phenacetin Glucuronide [cytosol] + proton [cytosol]

816. beta-glucuronidase reaction product export N-Hydroxylated Phenacetin, periplasmatic (N_OH_PHTNtepp)
   N-Hydroxylated Phenacetin [cytosol] → N-Hydroxylated Phenacetin [periplasm]

817. N-Hydroxylated Phenacetin diffusion extracellular to periplasm (N_OH_PHTNtex)
   N-Hydroxylated Phenacetin [extracellular space] ⇌ N-Hydroxylated Phenacetin [periplasm]

818. O2 transport in via diffusion, periplasmatic (O2t5ipp)
   O2 [periplasm] → O2 [cytosol]

819. O2 diffusion extracellular to periplasm (O2tex)
   O2 [extracellular space] ⇌ O2 [periplasm]

820. octadecanoate (n-C18:0) diffusion extracellular to periplasm (OCDCAtex)
   octadecanoate (n-C18:0) [extracellular space] ⇌ octadecanoate (n-C18:0) [periplasm]

821. Octadecanoate transport via proton symport, periplasmatic (OCDCAt2pp)
   proton [periplasm] + octadecanoate (n-C18:0) [periplasm] → proton [cytosol] + octadecanoate (n-C18:0) [cytosol]

822. O-Desmethylepigalantamine Glucuronide diffusion extracellular to periplasm (ODSM_EGLTMN_GLCtex)
   O-Desmethylepigalantamine Glucuronide [extracellular space] ⇌ O-Desmethylepigalantamine Glucuronide [periplasm]

823. Glucuronate transport in via proton symport O-Desmethylepigalantamine Glucuronide, periplasmatic (ODSM_EGLTMN_GLCt2pp)
   proton [periplasm] + O-Desmethylepigalantamine Glucuronide [periplasm] → proton [cytosol] + O-Desmethylepigalantamine Glucuronide [cytosol]

824. beta-glucuronidase reaction product export O-Desmethylepigalantamine, periplasmatic (ODSM_EGLTMNtepp)
   O-Desmethylepigalantamine [cytosol] → O-Desmethylepigalantamine [periplasm]

825. O-Desmethylepigalantamine diffusion extracellular to periplasm (ODSM_EGLTMNtex)
   O-Desmethylepigalantamine [extracellular space] ⇌ O-Desmethylepigalantamine [periplasm]

826. O-Desmethylgalantamine Glucuronide diffusion extracellular to periplasm (ODSM_GLTMN_GLCtex)
   O-Desmethylgalantamine Glucuronide [extracellular space] ⇌ O-Desmethylgalantamine Glucuronide [periplasm]

827. Glucuronate transport in via proton symport O-Desmethylgalantamine Glucuronide, periplasmatic (ODSM_GLTMN_GLCt2pp)
   proton [periplasm] + O-Desmethylgalantamine Glucuronide [periplasm] → proton [cytosol] + O-Desmethylgalantamine Glucuronide [cytosol]

828. beta-glucuronidase reaction product export O-Desmethylgalantamine, periplasmatic (ODSM_GLTMNtepp)
   O-Desmethylgalantamine [cytosol] → O-Desmethylgalantamine [periplasm]

829. O-Desmethylgalantamine diffusion extracellular to periplasm (ODSM_GLTMNtex)
   O-Desmethylgalantamine [extracellular space] ⇌ O-Desmethylgalantamine [periplasm]

830. Etravarine Monohydroxylated Glucuronide (M7) diffusion extracellular to periplasm (OH_ETR_GLCtex)
   Etravarine Monohydroxylated Glucuronide (M7) [extracellular space] ⇌ Etravarine Monohydroxylated Glucuronide (M7) [periplasm]

831. Glucuronate transport in via proton symport Etravarine Monohydroxylated Glucuronide (M7), periplasmatic (OH_ETR_GLCt2pp)
   proton [periplasm] + Etravarine Monohydroxylated Glucuronide (M7) [periplasm] → proton [cytosol] + Etravarine Monohydroxylated Glucuronide (M7) [cytosol]

832. beta-glucuronidase reaction product export Etravarine Monohydroxylated (M1  M2  M3), periplasmatic (OH_ETRtepp)
   Etravarine Monohydroxylated (M1, M2, M3) [cytosol] → Etravarine Monohydroxylated (M1, M2, M3) [periplasm]

833. Etravarine Monohydroxylated (M1, M2, M3) diffusion extracellular to periplasm (OH_ETRtex)
   Etravarine Monohydroxylated (M1, M2, M3) [extracellular space] ⇌ Etravarine Monohydroxylated (M1, M2, M3) [periplasm]

834. Phenobarbital O-Glucuronide diffusion extracellular to periplasm (OH_PBL_GLCtex)
   Phenobarbital O-Glucuronide [extracellular space] ⇌ Phenobarbital O-Glucuronide [periplasm]

835. Glucuronate transport in via proton symport Phenobarbital O-Glucuronide, periplasmatic (OH_PBL_GLCt2pp)
   proton [periplasm] + Phenobarbital O-Glucuronide [periplasm] → proton [cytosol] + Phenobarbital O-Glucuronide [cytosol]

836. beta-glucuronidase reaction product export P-Hydroxyphenobarbital, periplasmatic (OH_PBLtepp)
   P-Hydroxyphenobarbital [cytosol] → P-Hydroxyphenobarbital [periplasm]

837. P-Hydroxyphenobarbital diffusion extracellular to periplasm (OH_PBLtex)
   P-Hydroxyphenobarbital [extracellular space] ⇌ P-Hydroxyphenobarbital [periplasm]

838. Oxalate secretion by diffusion, periplasmatic (OXAtepp)
   oxalate(2-) [cytosol] → oxalate(2-) [periplasm]

839. oxalate(2-) diffusion extracellular to periplasm (OXAtex)
   oxalate(2-) [extracellular space] ⇌ oxalate(2-) [periplasm]

840. phenylacetate diffusion extracellular to periplasm (PACtex)
   phenylacetate [extracellular space] ⇌ phenylacetate [periplasm]

841. phenylacetate transport in via proton symporter, periplasmatic (PACt2rpp)
   proton [periplasm] + phenylacetate [periplasm] ⇌ proton [cytosol] + phenylacetate [cytosol]

842. Lead diffusion extracellular to periplasm (PBtex)
   Lead [extracellular space] ⇌ Lead [periplasm]

843. Lead (Pb+2) ABC transporter, periplasmatic (PBtpp)
   ATP [cytosol] + Water [cytosol] + Lead [cytosol] → ADP [cytosol] + proton [cytosol] + Lead [periplasm] + hydrogenphosphate [cytosol]

844. p-Cresol diffusion extracellular to periplasm (PCRESOLtex)
   p-Cresol [extracellular space] ⇌ p-Cresol [periplasm]

845. p-cresol transport via proton symport, periplasmatic (PCRESOLt2rpp)
   proton [periplasm] + p-Cresol [periplasm] ⇌ proton [cytosol] + p-Cresol [cytosol]

846. Protoheme diffusion extracellular to periplasm (PHEMEtex)
   Protoheme [extracellular space] ⇌ Protoheme [periplasm]

847. Heme transport via ABC system, periplasmatic (HEMEtipp)
   ATP [cytosol] + Water [cytosol] + Protoheme [periplasm] → ADP [cytosol] + proton [cytosol] + Protoheme [cytosol] + hydrogenphosphate [cytosol]

848. L-phenylalanine diffusion extracellular to periplasm (PHE_Ltex)
   L-phenylalanine [extracellular space] ⇌ L-phenylalanine [periplasm]

849. L-phenylalanine transport via proton symport, periplasmatic (PHEt2pp)
   proton [periplasm] + L-phenylalanine [periplasm] → proton [cytosol] + L-phenylalanine [cytosol]

850. Transport of L-Phenylalanine  via Diffusion, periplasmatic (PHEtecpp)
   L-phenylalanine [periplasm] ⇌ L-phenylalanine [cytosol]

851. 3-(3-Hydroxyphenyl)Propionate Glucuronide diffusion extracellular to periplasm (PHPPA_GLCtex)
   3-(3-Hydroxyphenyl)Propionate Glucuronide [extracellular space] ⇌ 3-(3-Hydroxyphenyl)Propionate Glucuronide [periplasm]

852. Glucuronate transport in via proton symport 3-(3-Hydroxyphenyl)Propionate Glucuronide, periplasmatic (PHPPA_GLCt2pp)
   proton [periplasm] + 3-(3-Hydroxyphenyl)Propionate Glucuronide [periplasm] → proton [cytosol] + 3-(3-Hydroxyphenyl)Propionate Glucuronide [cytosol]

853. beta-glucuronidase reaction product export 3-(3-hydroxyphenyl)propionate, periplasmatic (PHPPAtepp)
   p-hydroxyphenylpropionic acid [cytosol] → p-hydroxyphenylpropionic acid [periplasm]

854. p-hydroxyphenylpropionic acid diffusion extracellular to periplasm (PHPPAtex)
   p-hydroxyphenylpropionic acid [extracellular space] ⇌ p-hydroxyphenylpropionic acid [periplasm]

855. Phenacetin Glucuronide diffusion extracellular to periplasm (PHTN_GLCtex)
   Phenacetin Glucuronide [extracellular space] ⇌ Phenacetin Glucuronide [periplasm]

856. Glucuronate transport in via proton symport Phenacetin Glucuronide, periplasmatic (PHTN_GLCt2pp)
   proton [periplasm] + Phenacetin Glucuronide [periplasm] → proton [cytosol] + Phenacetin Glucuronide [cytosol]

857. Pimelate diffusion extracellular to periplasm (PIMEtex)
   Pimelate [extracellular space] ⇌ Pimelate [periplasm]

858. pimelate transport via diffusion, reversible, periplasmatic (PIMEtrpp)
   Pimelate [periplasm] ⇌ Pimelate [cytosol]

859. phosphate transport via ABC system, periplasmatic (PIabcpp)
   ATP [cytosol] + Water [cytosol] + hydrogenphosphate [periplasm] → ADP [cytosol] + proton [cytosol] + 2 hydrogenphosphate [cytosol]

860. PIt6b irreversible, periplasmatic (PIt6bipp)
   proton [periplasm] + hydrogenphosphate [periplasm] → proton [cytosol] + hydrogenphosphate [cytosol]

861. PIt7ir, periplasmatic (PIt7irpp)
   3 Sodium [periplasm] + hydrogenphosphate [periplasm] → 3 Sodium [cytosol] + hydrogenphosphate [cytosol]

862. hydrogenphosphate diffusion extracellular to periplasm (PItex)
   hydrogenphosphate [extracellular space] ⇌ hydrogenphosphate [periplasm]

863. (R)-Pantothenate diffusion extracellular to periplasm (PNTO_Rtex)
   (R)-Pantothenate [extracellular space] ⇌ (R)-Pantothenate [periplasm]

864. Pantothenate sodium symporter, periplasmatic (PNTOt4pp)
   Sodium [periplasm] + (R)-Pantothenate [periplasm] → Sodium [cytosol] + (R)-Pantothenate [cytosol]

865. Propionate transport via proton symport reversible, periplasmatic (PPAt2rpp)
   proton [cytosol] + Propionate [cytosol] ⇌ proton [periplasm] + Propionate [periplasm]

866. propionate diffusion extracellular to periplasm (PPAtex)
   Propionate [extracellular space] ⇌ Propionate [periplasm]

867. Diphosphate exporter, periplasmatic (PPItepp)
   Diphosphate [cytosol] → Diphosphate [periplasm]

868. Diphosphate diffusion extracellular to periplasm (PPItex)
   Diphosphate [extracellular space] ⇌ Diphosphate [periplasm]

869. Phenylpropanoate diffusion extracellular to periplasm (PPPNtex)
   Phenylpropanoate [extracellular space] ⇌ Phenylpropanoate [periplasm]

870. 3-phenylpropionate transport via proton symport, reversible, periplasmatic (PPPNt2rpp)
   proton [periplasm] + Phenylpropanoate [periplasm] ⇌ proton [cytosol] + Phenylpropanoate [cytosol]

871. Probenecid Acyl Beta-D-Glucuronide diffusion extracellular to periplasm (PROB_GLCtex)
   Probenecid Acyl Beta-D-Glucuronide [extracellular space] ⇌ Probenecid Acyl Beta-D-Glucuronide [periplasm]

872. Glucuronate transport in via proton symport Probenecid Acyl Beta-D-Glucuronide, periplasmatic (PROB_GLCt2pp)
   proton [periplasm] + Probenecid Acyl Beta-D-Glucuronide [periplasm] → proton [cytosol] + Probenecid Acyl Beta-D-Glucuronide [cytosol]

873. beta-glucuronidase reaction product export Probenecid, periplasmatic (PROBtepp)
   Probenecid [cytosol] → Probenecid [periplasm]

874. Probenecid diffusion extracellular to periplasm (PROBtex)
   Probenecid [extracellular space] ⇌ Probenecid [periplasm]

875. Prontosil Glucuronide diffusion extracellular to periplasm (PRONT_GLCtex)
   Prontosil Glucuronide [extracellular space] ⇌ Prontosil Glucuronide [periplasm]

876. Glucuronate transport in via proton symport Prontosil Glucuronide, periplasmatic (PRONT_GLCt2pp)
   proton [periplasm] + Prontosil Glucuronide [periplasm] → proton [cytosol] + Prontosil Glucuronide [cytosol]

877. beta-glucuronidase reaction product export Prontosil, periplasmatic (PRONTtepp)
   Prontosil [cytosol] → Prontosil [periplasm]

878. Prontosil diffusion extracellular to periplasm (PRONTtex)
   Prontosil [extracellular space] ⇌ Prontosil [periplasm]

879. Propranolol Glucuronide diffusion extracellular to periplasm (PROPL_GLCtex)
   Propranolol Glucuronide [extracellular space] ⇌ Propranolol Glucuronide [periplasm]

880. Glucuronate transport in via proton symport Propranolol Glucuronide, periplasmatic (PROPL_GLCt2pp)
   proton [periplasm] + Propranolol Glucuronide [periplasm] → proton [cytosol] + Propranolol Glucuronide [cytosol]

881. beta-glucuronidase reaction product export Propranolol, periplasmatic (PROPLtepp)
   Propranolol [cytosol] → Propranolol [periplasm]

882. Propranolol diffusion extracellular to periplasm (PROPLtex)
   Propranolol [extracellular space] ⇌ Propranolol [periplasm]

883. L-proline diffusion extracellular to periplasm (PRO_Ltex)
   L-proline [extracellular space] ⇌ L-proline [periplasm]

884. Transport of Proline via Pat4, periplasmatic (PROPAT4tepp)
   L-proline [periplasm] ⇌ L-proline [cytosol]

885. L-proline transport via ABC system, periplasmatic (PROabcpp)
   ATP [cytosol] + Water [cytosol] + L-proline [periplasm] → ADP [cytosol] + proton [cytosol] + hydrogenphosphate [cytosol] + L-proline [cytosol]

886. L proline transport in via proton symport, periplasmatic (PROt2pp)
   proton [periplasm] + L-proline [periplasm] → proton [cytosol] + L-proline [cytosol]

887. Na+/Proline-L Symporter, periplasmatic (PROt4pp)
   Sodium [periplasm] + L-proline [periplasm] → Sodium [cytosol] + L-proline [cytosol]

888. Paroxetine Mii Glucuronide diffusion extracellular to periplasm (PRX_MII_GLCtex)
   Paroxetine Mii Glucuronide [extracellular space] ⇌ Paroxetine Mii Glucuronide [periplasm]

889. Glucuronate transport in via proton symport Paroxetine Mii Glucuronide, periplasmatic (PRX_MII_GLCt2pp)
   proton [periplasm] + Paroxetine Mii Glucuronide [periplasm] → proton [cytosol] + Paroxetine Mii Glucuronide [cytosol]

890. beta-glucuronidase reaction product export Paroxetine Mii, periplasmatic (PRX_MIItepp)
   Paroxetine Mii [cytosol] → Paroxetine Mii [periplasm]

891. Paroxetine Mii diffusion extracellular to periplasm (PRX_MIItex)
   Paroxetine Mii [extracellular space] ⇌ Paroxetine Mii [periplasm]

892. Paroxetine Mi Glucuronide diffusion extracellular to periplasm (PRX_MI_GLCtex)
   Paroxetine Mi Glucuronide [extracellular space] ⇌ Paroxetine Mi Glucuronide [periplasm]

893. Glucuronate transport in via proton symport Paroxetine Mi Glucuronide, periplasmatic (PRX_MI_GLCt2pp)
   proton [periplasm] + Paroxetine Mi Glucuronide [periplasm] → proton [cytosol] + Paroxetine Mi Glucuronide [cytosol]

894. beta-glucuronidase reaction product export Paroxetine Mi, periplasmatic (PRX_MItepp)
   Paroxetine Mi [cytosol] → Paroxetine Mi [periplasm]

895. Paroxetine Mi diffusion extracellular to periplasm (PRX_MItex)
   Paroxetine Mi [extracellular space] ⇌ Paroxetine Mi [periplasm]

896. Putrescine diffusion extracellular to periplasm (PTRCtex)
   Putrescine [extracellular space] ⇌ Putrescine [periplasm]

897. Putrescine-ABC transport, periplasmatic (PTRCabcpp), EC 3.6.3.31
   ATP [cytosol] + Water [cytosol] + Putrescine [periplasm] → ADP [cytosol] + proton [cytosol] + hydrogenphosphate [cytosol] + Putrescine [cytosol]

898. putrescine excretion (cytosol to extracellular), periplasmatic (PTRCtex2pp)
   Putrescine [cytosol] → Putrescine [periplasm]

899. pitavastatin-glucuronide diffusion extracellular to periplasm (PTVSTGLUCtex)
   pitavastatin-glucuronide [extracellular space] ⇌ pitavastatin-glucuronide [periplasm]

900. Glucuronate transport in via proton symport pitavastatin-glucuronide, periplasmatic (PTVSTGLUCt2pp)
   proton [periplasm] + pitavastatin-glucuronide [periplasm] → proton [cytosol] + pitavastatin-glucuronide [cytosol]

901. beta-glucuronidase reaction product export pitavastatin, periplasmatic (PTVSTtepp)
   pitavastatin [cytosol] → pitavastatin [periplasm]

902. pitavastatin diffusion extracellular to periplasm (PTVSTtex)
   pitavastatin [extracellular space] ⇌ pitavastatin [periplasm]

903. pravastatin glucuronide diffusion extracellular to periplasm (PVSGLUCtex)
   pravastatin glucuronide [extracellular space] ⇌ pravastatin glucuronide [periplasm]

904. Glucuronate transport in via proton symport pravastatin glucuronide, periplasmatic (PVSGLUCt2pp)
   proton [periplasm] + pravastatin glucuronide [periplasm] → proton [cytosol] + pravastatin glucuronide [cytosol]

905. beta-glucuronidase reaction product export pravastatin, periplasmatic (PVStepp)
   pravastatin [cytosol] → pravastatin [periplasm]

906. pravastatin diffusion extracellular to periplasm (PVStex)
   pravastatin [extracellular space] ⇌ pravastatin [periplasm]

907. Pyridoxamine diffusion extracellular to periplasm (PYDAMtex)
   Pyridoxamine [extracellular space] ⇌ Pyridoxamine [periplasm]

908. Pyridoxamine transport via ECF transporter, periplasmatic (PYDAMabcpp)
   ATP [cytosol] + Water [cytosol] + Pyridoxamine [periplasm] → ADP [cytosol] + proton [cytosol] + hydrogenphosphate [cytosol] + Pyridoxamine [cytosol]

909. Pyridoxine diffusion extracellular to periplasm (PYDXNtex)
   Pyridoxine [extracellular space] ⇌ Pyridoxine [periplasm]

910. Pyridoxine transport via ECF transporter, periplasmatic (PYDXNabcpp)
   ATP [cytosol] + Water [cytosol] + Pyridoxine [periplasm] → ADP [cytosol] + proton [cytosol] + hydrogenphosphate [cytosol] + Pyridoxine [cytosol]

911. Pyridoxal diffusion extracellular to periplasm (PYDXtex)
   Pyridoxal [extracellular space] ⇌ Pyridoxal [periplasm]

912. Pyridoxal transport via ECF transporter, periplasmatic (PYDXabcpp)
   ATP [cytosol] + Water [cytosol] + Pyridoxal [periplasm] → ADP [cytosol] + proton [cytosol] + hydrogenphosphate [cytosol] + Pyridoxal [cytosol]

913. Lactam N-Glucuronide Of R406 diffusion extracellular to periplasm (R406_GLCtex)
   Lactam N-Glucuronide Of R406 [extracellular space] ⇌ Lactam N-Glucuronide Of R406 [periplasm]

914. Glucuronate transport in via proton symport Lactam N-Glucuronide Of R406, periplasmatic (R406_GLCt2pp)
   proton [periplasm] + Lactam N-Glucuronide Of R406 [periplasm] → proton [cytosol] + Lactam N-Glucuronide Of R406 [cytosol]

915. beta-glucuronidase reaction product export R406, periplasmatic (R406tepp)
   R406 [cytosol] → R406 [periplasm]

916. R406 diffusion extracellular to periplasm (R406tex)
   R406 [extracellular space] ⇌ R406 [periplasm]

917. Glucuronide R529 diffusion extracellular to periplasm (R529_GLCtex)
   Glucuronide R529 [extracellular space] ⇌ Glucuronide R529 [periplasm]

918. Glucuronate transport in via proton symport Glucuronide R529, periplasmatic (R529_GLCt2pp)
   proton [periplasm] + Glucuronide R529 [periplasm] → proton [cytosol] + Glucuronide R529 [cytosol]

919. beta-glucuronidase reaction product export R529, periplasmatic (R529tepp)
   R529 [cytosol] → R529 [periplasm]

920. R529 diffusion extracellular to periplasm (R529tex)
   R529 [extracellular space] ⇌ R529 [periplasm]

921. R788 (Fostamatinib) diffusion extracellular to periplasm (R788tex)
   R788 (Fostamatinib) [extracellular space] ⇌ R788 (Fostamatinib) [periplasm]

922. regorafenib-N-?î?Ö-glucuronide diffusion extracellular to periplasm (REGFNB_GLCtex)
   regorafenib-N-ß-glucuronide [extracellular space] ⇌ regorafenib-N-ß-glucuronide [periplasm]

923. Glucuronate transport in via proton symport regorafenib-glucuronide, periplasmatic (REGFNB_GLCt2pp)
   proton [periplasm] + regorafenib-N-ß-glucuronide [periplasm] → proton [cytosol] + regorafenib-N-ß-glucuronide [cytosol]

924. beta-glucuronidase reaction product export regorafenib, periplasmatic (REGFNBtepp)
   Regorafenib [cytosol] → Regorafenib [periplasm]

925. Regorafenib diffusion extracellular to periplasm (REGFNBtex)
   Regorafenib [extracellular space] ⇌ Regorafenib [periplasm]

926. Repaglinide Acyl-Beta-D-Glucuronide diffusion extracellular to periplasm (REP_GLCtex)
   Repaglinide Acyl-Beta-D-Glucuronide [extracellular space] ⇌ Repaglinide Acyl-Beta-D-Glucuronide [periplasm]

927. Glucuronate transport in via proton symport Repaglinide Acyl-Beta-D-Glucuronide, periplasmatic (REP_GLCt2pp)
   proton [periplasm] + Repaglinide Acyl-Beta-D-Glucuronide [periplasm] → proton [cytosol] + Repaglinide Acyl-Beta-D-Glucuronide [cytosol]

928. beta-glucuronidase reaction product export Repaglinide, periplasmatic (REPtepp)
   Repaglinide [cytosol] → Repaglinide [periplasm]

929. Repaglinide diffusion extracellular to periplasm (REPtex)
   Repaglinide [extracellular space] ⇌ Repaglinide [periplasm]

930. Riboflavin diffusion extracellular to periplasm (RIBFLVtex)
   Riboflavin [extracellular space] ⇌ Riboflavin [periplasm]

931. riboflavin transport in via proton symport reversible, periplasmatic (RIBFLVt2rpp)
   proton [periplasm] + Riboflavin [periplasm] ⇌ proton [cytosol] + Riboflavin [cytosol]

932. D-ribose diffusion extracellular to periplasm (RIB_Dtex)
   D-ribose [extracellular space] ⇌ D-ribose [periplasm]

933. D-ribose transport via ABC system, periplasmatic (RIBabcpp), EC 3.6.3.17
   ATP [cytosol] + Water [cytosol] + D-ribose [periplasm] → ADP [cytosol] + proton [cytosol] + hydrogenphosphate [cytosol] + D-ribose [cytosol]

934. D-ribose transport out via ABC system, periplasmatic (RIBABCtepp)
   ATP [cytosol] + Water [cytosol] + D-ribose [cytosol] → ADP [cytosol] + proton [cytosol] + hydrogenphosphate [cytosol] + D-ribose [periplasm]

935. L-Rhamnose diffusion extracellular to periplasm (RMNtex)
   L-Rhamnose [extracellular space] ⇌ L-Rhamnose [periplasm]

936. L-rhamnose transport via proton symport, periplasmatic (RMNt2pp)
   proton [periplasm] + L-Rhamnose [periplasm] ⇌ proton [cytosol] + L-Rhamnose [cytosol]

937. SKF 104557 Carbamyl Glucuronide diffusion extracellular to periplasm (RPN_104557_CB_GLCtex)
   SKF 104557 Carbamyl Glucuronide [extracellular space] ⇌ SKF 104557 Carbamyl Glucuronide [periplasm]

938. Glucuronate transport in via proton symport SKF 104557 Carbamyl Glucuronide, periplasmatic (RPN_104557_CB_GLCt2pp)
   proton [periplasm] + SKF 104557 Carbamyl Glucuronide [periplasm] → proton [cytosol] + SKF 104557 Carbamyl Glucuronide [cytosol]

939. beta-glucuronidase reaction product export SKF 104557  (N-Despropyl Ropinirole), periplasmatic (RPN_104557tepp)
   SKF 104557 (N-Despropyl Ropinirole) [cytosol] → SKF 104557 (N-Despropyl Ropinirole) [periplasm]

940. SKF 104557  (N-Despropyl Ropinirole) diffusion extracellular to periplasm (RPN_104557tex)
   SKF 104557 (N-Despropyl Ropinirole) [extracellular space] ⇌ SKF 104557 (N-Despropyl Ropinirole) [periplasm]

941. SKF 96990 Glucuronide diffusion extracellular to periplasm (RPN_96990_GLCtex)
   SKF 96990 Glucuronide [extracellular space] ⇌ SKF 96990 Glucuronide [periplasm]

942. Glucuronate transport in via proton symport SKF 96990 Glucuronide, periplasmatic (RPN_96990_GLCt2pp)
   proton [periplasm] + SKF 96990 Glucuronide [periplasm] → proton [cytosol] + SKF 96990 Glucuronide [cytosol]

943. beta-glucuronidase reaction product export SKF 96990, periplasmatic (RPN_96990tepp)
   SKF 96990 [cytosol] → SKF 96990 [periplasm]

944. SKF 96990 diffusion extracellular to periplasm (RPN_96990tex)
   SKF 96990 [extracellular space] ⇌ SKF 96990 [periplasm]

945. SKF 89124 Glucuronide diffusion extracellular to periplasm (RPN_OH_GLCtex)
   SKF 89124 Glucuronide [extracellular space] ⇌ SKF 89124 Glucuronide [periplasm]

946. Glucuronate transport in via proton symport SKF 89124 Glucuronide, periplasmatic (RPN_OH_GLCt2pp)
   proton [periplasm] + SKF 89124 Glucuronide [periplasm] → proton [cytosol] + SKF 89124 Glucuronide [cytosol]

947. beta-glucuronidase reaction product export Hydroxy Ropinirole, periplasmatic (RPN_OHtepp)
   Hydroxy Ropinirole [cytosol] → Hydroxy Ropinirole [periplasm]

948. Hydroxy Ropinirole diffusion extracellular to periplasm (RPN_OHtex)
   Hydroxy Ropinirole [extracellular space] ⇌ Hydroxy Ropinirole [periplasm]

949. rosuvastatin-glucuronide diffusion extracellular to periplasm (RSVGLUCtex)
   rosuvastatin-glucuronide [extracellular space] ⇌ rosuvastatin-glucuronide [periplasm]

950. Glucuronate transport in via proton symport rosuvastatin-glucuronide, periplasmatic (RSVGLUCt2pp)
   proton [periplasm] + rosuvastatin-glucuronide [periplasm] → proton [cytosol] + rosuvastatin-glucuronide [cytosol]

951. beta-glucuronidase reaction product export rosuvastatin, periplasmatic (RSVtepp)
   rosuvastatin [cytosol] → rosuvastatin [periplasm]

952. rosuvastatin diffusion extracellular to periplasm (RSVtex)
   rosuvastatin [extracellular space] ⇌ rosuvastatin [periplasm]

953. R-6-Hydroxywarfarin Glucuronate diffusion extracellular to periplasm (R_6OH_WARF_GLCtex)
   R-6-Hydroxywarfarin Glucuronate [extracellular space] ⇌ R-6-Hydroxywarfarin Glucuronate [periplasm]

954. Glucuronate transport in via proton symport R-6-Hydroxywarfarin Glucuronate, periplasmatic (R_6OH_WARF_GLCt2pp)
   R-6-Hydroxywarfarin Glucuronate [periplasm] + proton [periplasm] → R-6-Hydroxywarfarin Glucuronate [cytosol] + proton [cytosol]

955. beta-glucuronidase reaction product export R-6-Hydroxywarfarin, periplasmatic (R_6OH_WARFtepp)
   R-6-Hydroxywarfarin [cytosol] → R-6-Hydroxywarfarin [periplasm]

956. R-6-Hydroxywarfarin diffusion extracellular to periplasm (R_6OH_WARFtex)
   R-6-Hydroxywarfarin [extracellular space] ⇌ R-6-Hydroxywarfarin [periplasm]

957. R-7-Hydroxy Warfarin Glucuronate diffusion extracellular to periplasm (R_7OH_WARF_GLCtex)
   R-7-Hydroxy Warfarin Glucuronate [extracellular space] ⇌ R-7-Hydroxy Warfarin Glucuronate [periplasm]

958. Glucuronate transport in via proton symport R-7-Hydroxy Warfarin Glucuronate, periplasmatic (R_7OH_WARF_GLCt2pp)
   R-7-Hydroxy Warfarin Glucuronate [periplasm] + proton [periplasm] → R-7-Hydroxy Warfarin Glucuronate [cytosol] + proton [cytosol]

959. beta-glucuronidase reaction product export R-7-Hydroxywarfarin, periplasmatic (R_7OH_WARFtepp)
   R-7-Hydroxywarfarin [cytosol] → R-7-Hydroxywarfarin [periplasm]

960. R-7-Hydroxywarfarin diffusion extracellular to periplasm (R_7OH_WARFtex)
   R-7-Hydroxywarfarin [extracellular space] ⇌ R-7-Hydroxywarfarin [periplasm]

961. R-8-Hydroxywarfarin Glucuronate diffusion extracellular to periplasm (R_8OH_WARF_GLCtex)
   R-8-Hydroxywarfarin Glucuronate [extracellular space] ⇌ R-8-Hydroxywarfarin Glucuronate [periplasm]

962. Glucuronate transport in via proton symport R-8-Hydroxywarfarin Glucuronate, periplasmatic (R_8OH_WARF_GLCt2pp)
   R-8-Hydroxywarfarin Glucuronate [periplasm] + proton [periplasm] → R-8-Hydroxywarfarin Glucuronate [cytosol] + proton [cytosol]

963. beta-glucuronidase reaction product export R-8-Hydroxywarfarin, periplasmatic (R_8OH_WARFtepp)
   R-8-Hydroxywarfarin [cytosol] → R-8-Hydroxywarfarin [periplasm]

964. R-8-Hydroxywarfarin diffusion extracellular to periplasm (R_8OH_WARFtex)
   R-8-Hydroxywarfarin [extracellular space] ⇌ R-8-Hydroxywarfarin [periplasm]

965. Salicin diffusion extracellular to periplasm (SALCNtex)
   Salicin [extracellular space] ⇌ Salicin [periplasm]

966. salicin transport via PEP:Pyr PTS, periplasmatic (SALCptspp)
   Phosphoenolpyruvate [cytosol] + Salicin [periplasm] → Pyruvate [cytosol] + Salicin 6-phosphate [cytosol]

967. D-glucitol diffusion extracellular to periplasm (SBT_Dtex)
   D-glucitol [extracellular space] ⇌ D-glucitol [periplasm]

968. D sorbitol transport via PEPPyr PTS, periplasmatic (SBTptspp)
   Phosphoenolpyruvate [cytosol] + D-glucitol [periplasm] → Pyruvate [cytosol] + D-Sorbitol 6-phosphate [cytosol]

969. beta-glucuronidase reaction product export Sb-611855 (Intermediate Of M3), periplasmatic (SB_611855tepp)
   Sb-611855 (Intermediate Of M3) [cytosol] → Sb-611855 (Intermediate Of M3) [periplasm]

970. Sb-611855 (Intermediate Of M3) diffusion extracellular to periplasm (SB_611855tex)
   Sb-611855 (Intermediate Of M3) [extracellular space] ⇌ Sb-611855 (Intermediate Of M3) [periplasm]

971. beta-glucuronidase reaction product export Sb_Y (Intermediate Of M4), periplasmatic (SB_Ytepp)
   Sb_Y (Intermediate Of M4) [cytosol] → Sb_Y (Intermediate Of M4) [periplasm]